Cardiolipin Biosynthesis CL(14:0/18:2(9Z,12Z)/16:0/18:4(6Z,9Z,12Z,15Z)) (SMP0221032, PW222725)

Organism: Homo sapiens
Category: Metabolic

Reactions among these elements:
1. Dihydroxyacetone phosphate + NADH => Glycerol 3-phosphate + NAD; catalyst: Glycerol-3-phosphate dehydrogenase [NAD(+)], cytoplasmic (GPD1)
2. CDP-DG(14:0/18:1(9Z)) + Glycerol 3-phosphate => PGP(14:0/18:1(9Z)) + Cytidine monophosphate; catalyst: CDP-diacylglycerol--glycerol-3-phosphate 3-phosphatidyltransferase, mitochondrial
3. Tetradecanoyl-CoA  + Glycerol 3-phosphate => Coenzyme A + LysoPA(14:0/0:0); catalyst: Glycerol-3-phosphate acyltransferase (GPAM), glycerol-3-phosphate acyltransferase
4. LysoPA(14:0/0:0) + Oleoyl-CoA => Coenzyme A + PA(14:0/18:1(9Z)); catalyst: 1-Acyl-sn-glycerol-3-phosphate acyltransferase epsilon

Proteins:
Glycerol-3-phosphate dehydrogenase [NAD(+)], cytoplasmic (GPD1, P21695); 1-Acyl-sn-glycerol-3-phosphate acyltransferase epsilon (AGPAT5, Q9NUQ2); Phosphatidate cytidylyltransferase 2 (CDS2, O95674); CDP-diacylglycerol--glycerol-3-phosphate 3-phosphatidyltransferase, mitochondrial (PGS1, Q32NB8); Phosphatidylglycerophosphatase and protein-tyrosine phosphatase 1 (PTPMT1, Q8WUK0); Cardiolipin synthase (CRLS1, Q9UJA2); Glycerol-3-phosphate acyltransferase

Genes in the diagram:
GPAM

Metabolites:
CDP-DG(14:0/18:1(9Z)); Coenzyme A; Cytidine monophosphate; Cytidine triphosphate; Dihydroxyacetone phosphate; Glycerol 3-phosphate; Hydrogen Ion; LysoPA(14:0/0:0); NAD; NADH; Oleoyl-CoA; PA(14:0/18:1(9Z)); PG(16:0/16:0); PGP(14:0/18:1(9Z)); Phosphate; Pyrophosphate; Tetradecanoyl-CoA ; Water

Summary:
Cardiolipin (CL) is an important component of the inner mitochondrial membrane where it constitutes about 20% of the total lipid composition. It is essential for the optimal function of numerous enzymes that are involved in mitochondrial energy metabolism (Wikipedia). Cardiolipin biosynthesis occurs mainly in the mitochondria, but there also exists an alternative synthesis route for CDP-diacylglycerol that takes place in the endoplasmic reticulum. This second route may supplement this pathway. All membrane-localized enzymes are coloured dark green in the image. First, dihydroxyacetone phosphate (or glycerone phosphate) from glycolysis is used by the cytosolic enzyme glycerol-3-phosphate dehydrogenase [NAD(+)] to synthesize sn-glycerol 3-phosphate. Second, the mitochondrial outer membrane enzyme glycerol-3-phosphate acyltransferase esterifies an acyl-group to the sn-1 position of sn-glycerol 3-phosphate to form 1-acyl-sn-glycerol 3-phosphate (lysophosphatidic acid or LPA). Third, the enzyme 1-acyl-sn-glycerol-3-phosphate acyltransferase converts LPA into phosphatidic acid (PA or 1,2-diacyl-sn-glycerol 3-phosphate) by esterifying an acyl-group to the sn-2 position of the glycerol backbone. PA is then transferred to the inner mitochondrial membrane to continue cardiolipin synthesis. Fourth, magnesium-dependent phosphatidate cytidylyltransferase catalyzes the conversion of PA into CDP-diacylglycerol. Fifth, CDP-diacylglycerol--glycerol-3-phosphate 3-phosphatidyltransferase synthesizes phosphatidylglycerophosphate (PGP). Sixth, phosphatidylglycerophosphatase and protein-tyrosine phosphatase dephosphorylates PGP to form phosphatidylglycerol (PG). Last, cardiolipin synthase catalyzes the synthesis of cardiolipin by transferring a phosphatidyl group from a second CDP-diacylglycerol to PG. It requires a divalent metal cation cofactor.

References:
PMID 16678169, PMID 21173190, PMID 22409430, PMID 18238778, PMID 16460752, PMID 24549054, PMID 7772607, PMID 14702039, PMID 17974005